One subsystem of model (chan-csu/OptForce_Bdoh), a genome-scale metabolic model of an organism or community that the file does not name: 10 reactions and 9 genes.
The model file names no subsystems; reactions are grouped by the subsystem or pathway that their identifiers have in BiGG, VMH, KEGG or MetaCyc, so a group may be only a fragment of its pathway.

- H2O + Phosphoenolpyruvate <=> 2-Phospho-D-glycerate. 2-Phospho-D-glycerate hydro-lyase, encoded by CLAU_1710.
- 2-Phospho-D-glycerate <=> 3-Phosphoglycerate. 2-Phospho-D-glycerate 2,3-phosphomutase, no gene assigned.
- ATP + 3-Phosphoglycerate <=> ADP + 1,3-Bisphospho-D-glycerate. ATP:3-phospho-D-glycerate 1-phosphotransferase, encoded by CLAU_1713.
- Phosphate + NAD + Glyceraldehyde3-phosphate <=> H+ + NADH + 1,3-Bisphospho-D-glycerate. D-Glyceraldehyde-3-phosphate:NAD+ oxidoreductase(phosphorylating), encoded by CLAU_1714 or CLAU_3339.
- 2-Phospho-D-glycerate <=> 3-Phosphoglycerate. 2-Phospho-D-glycerate 2,3-phosphomutase, encoded by CLAU_0686.
- H+ + ADP + Phosphoenolpyruvate => ATP + Pyruvate. ATP:pyruvate O2-phosphotransferase, encoded by CLAU_2378.
- ATP + 6-O-phosphonato-beta-D-fructofuranose => H+ + ADP + 1,6-di-O-phosphonato-beta-D-fructofuranose. 6-phosphofructokinase, no gene assigned.
- 1,6-di-O-phosphonato-beta-D-fructofuranose <=> Glycerone-phosphate + Glyceraldehyde3-phosphate. 1,6-Diphosphofructose aldolase, encoded by CLAU_2322.
- Glyceraldehyde3-phosphate <=> Glycerone-phosphate. D-Glyceraldehyde-3-phosphate ketol-isomerase, encoded by CLAU_1712.
- ATP + beta-D-Glucose => H+ + ADP + beta-D-Glucose 6-phosphate. ATP:D-glucose 6-phosphotransferase, encoded by CLAU_0159.

Genes: CLAU_1714, CLAU_3339, CLAU_2322, CLAU_1713, CLAU_1712, CLAU_1710, CLAU_2378, CLAU_0686, CLAU_0159

Subsystem: homolactic fermentation